Exchange and demand reactions in an organism or community that the file does not name
Subsystem of SRR9220559.asm1 (Gibbons-Lab/2021_microbiome_course_data), a genome-scale metabolic model of an organism or community that the file does not name. It holds 447 reactions.

Boundary reactions, cytosol, leaves the system: 2-Octaprenyl-6-hydroxyphenol; P-Cresol; Aminoacetaldehyde; Heme O C49H56FeN4O5; Lipoate (protein bound); Siroheme.
Boundary reactions, extracellular space, both ways: (R)-Propane-1,2-diol; (S)-Propane-1,2-diol; 1,4-alpha-D-glucan; 1,5-Diaminopentane; 2',3'-Cyclic AMP; 2',3'-Cyclic CMP; 2',3'-Cyclic GMP; 2',3'-Cyclic UMP; 2,3-diaminopropionate; 2,5-diketo-D-gluconate; Meso-2,6-Diaminoheptanedioate; 2-Aminoethylphosphonate; 2-Dehydro-3-deoxy-D-gluconate; 2 Hydroxymethyl phenol; N 2 methyl 3 5 dinitrophenyl 4 methyl 3 5 dinitroaniline; D-Glycerate 2-phosphate; 3,4-Dihydroxyphenylacetaldehyde; N N bis 3 5 dinitrotolyl amine; 3 AMP; 3 CMP; Guanosine 3 phosphate; 3 Hydroxy 4 acetylthiobutanoic acid; 3-hydroxycinnamic acid; 3 Hydroxyphenylacetic acid C8H8O3; 3-(3-hydroxy-phenyl)propionate; 3-Methylbutanoic acid; 3-Oxoadipate; 3-Phospho-D-glycerate; 3 UMP; 4-Aminobutanoate; 4-aminobenzoyl-glutamate; 4-Amino-5-hydroxymethyl-2-methylpyrimidine; 4-Hydroxy-benzyl alcohol; 4 Hydroxyphenylacetic acid C8H8O3; 4-Hydroxyphenylacetaldehyde; 4-Hydroxyphenylacetate; Trans 4 Hydroxy L proline; 4-Hydroxy-L-threonine; 5-Dehydro-D-gluconate; 5'-deoxyribose; 5-Methylthio-5-deoxy-D-ribulose 1-phosphate; 5-Methylthio-D-ribose; 6 Aminopenicillanic acid; 6 acetylthiohexanoic acid; L-alanine-D-glutamate-meso-2,6-diaminoheptanedioate-D-alanine; L-alanine-D-glutamate-meso-2,6-diaminoheptanedioate; L-alanine-D-glutamate; L-alanine-L-glutamate; Acetate; Acetoacetate; Acetaldehyde; N-Acetyl-D-galactosamine 1-phosphate; N-Acetyl-D-galactosamine; N-Acetyl-D-glucosamine 1-phosphate; N-Acetyl-D-glucosamine; N-Acetyl-D-mannosamine; N-Acetylmuramate; N-Acetylneuraminate; Cis-Aconitate; O-Acetyl-L-serine; R Acetoin; Adenine; Adenosine; Agmatine; Aminoimidazole-riboside; 2-Oxoglutarate; Beta-Alanine; Ala L asp L; Ala L glu L; Ala-L-Thr-L; D-Alanine; L-Alanine; Ala-Gln; Ala-His; Ala-Leu; D-Alanyl-D-alanine; L-alanylglycine; L alaninylhistidine; L alaninylleucine; L alaninylthreonine; L alaninyltryptophan; D-Allose; Allantoin; AMP; N-Acetyl-D-glucosamine(anhydrous)N-Acetylmuramic acid; D Arabinose; L-Arabinose; Arbutin; L-Arginine; L-Ascorbate; L-Asparagine; Arsenite; Arsenate; L-Aspartate; Butyrate (n-C4:0); Butanesulfonate; Butanesulfonate; Benzoate; Calcium; L-Carnosine; Cellobiose; Cys Gly; Choline; N,N'-diacetylchitobiose; Citrate; Chloride; CMP; CO2; Carbon monoxide; Co2+; Coprogen; Coprogen unloaded (no Fe(III)); Creatine cytosol; L-Carnitine; Cytosine; Crotonobetaine; Copper; Cu+; Hydrogen cyanide; Cyanate; D-Cysteine; L-Cysteine; Cytidine; Diacetylchitobiose; Deoxyadenosine; DAMP; Decanoate (n-C10:0); DCMP; Deoxycytidine; Dodecanoate (n-C12:0); DGMP; Deoxyguanosine; Dihydroxyacetone; DIMP C10H12N4O7P; Deoxyinosine; Dimethyl sulfide; Dimethyl sulfoxide; Dopamine; Deoxyribose; DTMP; DUMP; Deoxyuridine; 1-deoxy-D-xylulose; D-Xylonate; Enterochelin; Ethanolamine; Ethanesulfonate; Ethanesulfonate; Ethanol; D-Fructose 6-phosphate.
Boundary reactions, extracellular space, both ways: Flavin adenine dinucleotide oxidized; Formaldehyde; Fe2+; Iron (Fe3+); Fe(III)dicitrate; 2-3-dihydroxybenzoylserine trimer-Fe-III; Ferric 2,3-dihydroxybenzoylserine; Fe(III)hydroxamate; Fe(III)hydoxamate, unloaded; Ferrypyoverdine P putida KT2440 specific; Fe-enterobactin; Generic ferrioxamine-Fe-III; Ferroxamine minus Fe(3); FMN C17H19N4O9P; Folate; Formate; Formamide; D-Fructose; Fructoselysine; D-Fructuronate; L-Fucose; Fumarate; D-Glucose 1-phosphate; Sn-Glycero-3-phosphocholine; Sn-Glycero-3-phosphoethanolamine; Glycerophosphoglycerol; Sn-Glycero-3-phospho-1-inositol; Glycerophosphoserine; D-Glucose 6-phosphate; Alpha-D-Galactose 1-phosphate; Beta D-Galactose; D-Galactose; D Galactosamine C6H13NO5; D-Galactarate; D-Galactonate; L-Galactonate; D Galactarate; Galactitol; D-Galacturonate; D-Glucosamine 6-phosphate; D-Glucosamine; GDP; D-Glucose; Alpha D-glucose; D-Gluconate; D-Glucarate; D-Glucuronate 1-phosphate; D-Glucuronate; L-Glutamine; L-Glutamate; Beta-1,3/1,4-glucan (Barley, n=4, Glc beta1->3,4 Glc); Beta-1,3/1,4-glucan (Barley, n=6, Glc beta1->3,4 Glc); Gly asn L; Gly asp L; Gly-Cys; Glycine; Gly-Gln; Gly glu L; Gly-Leu; Gly-Met; Gly-Phe; Gly pro L C7H12N2O3; Gly-Tyr; D-Glyceraldehyde; Glycine betaine; Glycerol 2-phosphate; Glycerol 3-phosphate; (R)-Glycerate; Glycerol; Glycolate; L glycinylglutamine; L glycinylglutamate; Glycylglycine; Glycine-glycine-glutamine tripeptide; L Glycinylmethionine; Glycylphenylalanine; L glycinylserine; GMP; Guanosine; Oxidized glutathione; Reduced glutathione; GTP; Guanine; Hydrogen; Hydrogen peroxide; H2O; Hydrogen sulfide; H+; Bicarbonate; Hexadecanoate (n-C16:0); Hexadecenoate (n-C16:1); Hexanesulfonate; L-Histidine; L histidinylglycine; L histidinylhistidine; L-Homoserine; Heptanoate; Hydroquinone; Hexanoate (n-C6:0); Hypoxanthine; Isobutanol; Isocitrate; L-Idonate; L-Isoleucine; IMP; Indole 3 acetate; Indole; Myo-Inositol; Inosine; Isethionic acid; Iron bound extracellular staphyloferrin A; Iron bound extracellular staphyloferrin B; Isethionate; Potassium; D-Lactate; L-Lactate; Lactose; L-Leucine; Leucylleucine; Lipoate; Laminaribiose; Linoleic acid (all cis C18:2) n-6; L-Lysine; Lysine-glutamine-glycine tripeptide; L-Lyxose; M-Xylene; Alpha Methyl D glucoside; D-Malate; L-Malate; Maltose; Maltoheptaose; Maltohexaose; Maltopentaose; Maltotriose; Maltotetraose; D-Mannose 6-phosphate; D-Mannose; 2(alpha-D-Mannosyl)-D-glycerate; Beta Methylglucoside; Melibiose; Methanol; Met L ala L C8H16N2O3S; D-Methionine; L-Methionine; 1-O-methyl-Beta-D-glucuronate; L methionine R oxide; L Methionine S oxide; L-methionine-R-sulfoxide; L-Methionine Sulfoxide; Magnesium.
Boundary reactions, extracellular space, both ways: Myo-Inositol hexakisphosphate; S-Methyl-L-methionine; Manganese; D-Mannitol; Molybdate; Methanesulfonate; (2R,4S)-2-methyl-2,3,3,4-tetrahydroxytetrahydrofuran; Nitrous oxide; Nicotinate; Ammonium; NMN; Nitrite; Nitrate; Nitric oxide; Nonanoate; O2; Superoxide anion; Oxaloacetate; Octadecanoate (n-C18:0); Octadecenoate (n-C18:1); Octanoate (n-C8:0); D-Ornithine; L Ornithine; Ornithine; Orotate; P-methyltoluene; Phenylacetic acid; Phenylacetaldehyde; Phenylethyl alcohol; Phenethylamine; Penicillin G C16H18N2O4S; Pentanesulfonate; Phosphoenolpyruvate; L-Phenylalanine; 10 Phenyldecanoic acid; 7 Phenylheptanoic acid; 6 Phenylhexanoic acid; Protoheme; 9 Phenylnonanoic acid; 8 Phenyloctanoic acid; 5 phenylvaleric acid; Phosphate; (R)-Pantothenate; Propionate (n-C3:0); Propanal; Phosphonate; Diphosphate; Phenylpropanoate; Phosphonate; L-Proline; L-Prolinylglycine; Proline-histidine-glutamine tripeptide; Psicoselysine; O-Phospho-L-serine; Pseudouridine; Pentanoate; Putrescine; Petroselaidic acid; Pyridoxamine; Pyridoxal; Pyridoxine; Pyoverdine P putida specific; Pyruvate; Quinate; Alpha-D-Ribose 5-phosphate; Raffinose; D-Ribose; Riboflavin C17H20N4O6; L-Rhamnose; N Ribosylnicotinamide; Sulfur; Salicylate; Salmochelin-S4; Salmochelin-S4-Fe-III; Salicin; D-Sorbitol; Selenate; D-Serine; L-Serine; Serine-glutamine-glycine tripeptide; Siroheme; Shikimate; Selenite; Sulfite; Sulfate; Spermidine; Staphyloferrin A; Staphyloferrin B; Succinate; Sucrose; Sulfoacetate; Sulfoacetate; D-Tagatose; D-tartrate; L-tartrate; Taurine; Thiocyanate; Tetrathionate; Tagatose; Thiamin; L-Threonine; L-Threonine O-3-phosphate; Thymine; Thymidine; Trimethylamine; Trimethylamine N-oxide; 2 4 6 Trinitrotoluene; Toluene; Trehalose; L-Tryptophan; Thiosulfate; Tetradecanoate (n-C14:0); Tetradecenoate (n-C14:1); Trithionate; Tyramine; L-Tyrosine; Phosphotyrosine; UDP-N-acetyl-D-glucosamine; Undecaprenyl diphosphate; Undecaprenyl phosphate; UDP-N-acetyl-D-galactosamine; UDPglucose; UDPgalactose; UDP-D-glucuronate; UMP; Uracil; Urate; Urea; Uridine; Vaccenic acid; D Valine; L-Valine; Xanthine; Xanthosine 5'-phosphate; Xanthosine; Xylotriose; D-Xylose; Xylan (4 backbone units, 1 glcur side chain); Xylobiose; L-Xylulose; Zinc.